Lipid Metabolism in an organism or community that the file does not name
Subsystem of SRR9220271.asm1 (Gibbons-Lab/2021_microbiome_course_data), a genome-scale metabolic model of an organism or community that the file does not name. It holds 11 reactions and 7 genes.
The model file names no subsystems; reactions are grouped by the subsystem or pathway that their identifiers have in BiGG, VMH, KEGG or MetaCyc, so a group may be only a fragment of its pathway.

1. 3-Methyl-2-oxopentanoate:lipoamide oxidoreductase(decarboxylating and acceptor-2-methylpropanoylating) (3M2OPLOXRD), EC 1.2.4.4
   (S)-3-Methyl-2-oxopentanoate + H+ + Lipoamide => S-(2-Methylbutanoyl)-dihydrolipoamide + CO2  (cytosol)
   Genes: k141_51_47 and k141_51_48

2. S-2-methylbutanoyl-CoA enzyme N6-dihydrolipoyllysine (BKDC1)
   S-(2-Methylbutanoyl)-dihydrolipoamide + CoA <=> 2-Methylbutanoyl-CoA + Dihydrolipoamide  (cytosol)

3. 2-methylpropanoyl-CoA enzyme N6-dihydrolipoyllysine (AT_MBD2)
   Dihydrolipoamide + Isobutyryl-CoA <=> S-(2-Methylpropanoyl)-dihydrolipoamide + CoA + H+  (cytosol)

4. BKDA2
   3-Methyl-2-oxobutanoate + Lipoamide => S-(2-Methylpropanoyl)-dihydrolipoamide + CO2  (cytosol)
   Genes: k141_51_47 and k141_51_48

5. Glycerate kinase (GLYCK_1)
   ATP + (R)-Glycerate => 3-Phospho-D-glycerate + ADP + H+  (cytosol)
   Genes: k141_49_20

6. Glycerophosphodiester phosphodiesterase (Glycerophosphocholine) (GPDDA1_1)
   Sn-Glycero-3-phosphocholine + H2O => Choline + Glycerol 3-phosphate + H+  (extracellular space)
   Genes: k141_37_102 or k141_3_168

7. Glycerophosphodiester phosphodiesterase (Glycerophosphoethanolamine) (GPDDA2_1)
   Glycerophosphoglycerol + H2O => Glycerol 3-phosphate + Glycerol + H+  (extracellular space)
   Genes: k141_37_102 or k141_3_168

8. Glycerophosphodiester phosphodiesterase (Glycerophosphoserine) (GPDDA3_1)
   Glycerophosphoserine + H2O => Glycerol 3-phosphate + H+ + L-Serine  (extracellular space)
   Genes: k141_37_102 or k141_3_168

9. Glycerophosphodiester phosphodiesterase (Glycerophosphoglycerol) (GPDDA4_1)
   Glycerophosphoglycerol [extracellular space] + H2O [cytosol] => Glycerol 3-phosphate [cytosol] + Glycerol [cytosol] + H+ [cytosol]
   Genes: k141_37_102 or k141_3_168

10. Glycerol kinase (reversible) (GLYK1)
   ATP + Glycerol => ADP + Glycerol 3-phosphate + H+  (cytosol)
   Genes: k141_42_82

11. NAD diphosphatase, peroxisomal (NADDPp_1)
   H2O + NAD+ <=> AMP + NMN + 2 H+  (cytosol)
   Genes: k141_9_69

Genes: k141_51_47, k141_51_48, k141_49_20, k141_42_82, k141_37_102, k141_3_168, k141_9_69